Novobiocin biosynthesis in Escherichia coli (strain ATCC 55124 / KO11)
Subsystem of Path2Models BMID000000141052, a genome-scale metabolic model of Escherichia coli (strain ATCC 55124 / KO11). It holds 2 reactions and 3 genes.
The model assigns no subsystems; reactions are grouped by the KEGG pathway of their KEGG reaction, so a group may be only a fragment of its pathway. Arrows are two-way because the pipeline did not curate directions.

1. L-tyrosine:2-oxoglutarate aminotransferase, EC 2.6.1.1, 2.6.1.5, 2.6.1.57, 2.6.1.9
   2-oxoglutarate + L-tyrosine zwitterion <-> 3-(4-hydroxyphenyl)pyruvate + L-glutamate  (intracellular)
   Genes: EKO11_1773 or EKO11_4267

2. Prephenate:NAD+ oxidoreductase(decarboxylating), EC 1.3.1.12, 1.3.1.43, 1.3.1.52
   prephenate + NAD(+) <-> NADH(2-) + CO(2) + 3-(4-hydroxyphenyl)pyruvate  (intracellular)
   Genes: EKO11_1139

Genes: EKO11_1773, EKO11_4267, EKO11_1139